Pentose and glucuronate interconversions in Cutibacterium acnes HL046PA2
Subsystem of AGORA2 Cutibacterium acnes HL046PA2, a genome-scale metabolic model of Cutibacterium acnes HL046PA2, version 2.01. It holds 18 reactions and 26 genes.

1. D-Arabinonate hydro-lyase (ABNTHL)
   D-Arabinonate <=> 2-Dehydro-3-deoxy-D-xylonate + H2O  (cytosol)
   Genes: WP_002515783.1

2. L-arabinose isomerase (ARAI), EC 5.3.1.4
   L-arabinose <=> L-Ribulose  (cytosol)
   Genes: HMPREF9593_RS04240 or HMPREF9593_RS02590 or HMPREF9593_RS00520

3. GDP-L-galactose phosphorylase (GDPGALP)
   phosphate + GDP-L-galactose <=> D-galactopyranose 1-phosphate + GDP + H+  (cytosol)
   Genes: WP_002515701.1

4. L-Galactono-1,4-lactone:oxygen 3-oxidoreductase (GLACOR)
   L-Galactono-1,4-lactone + O2 <=> L-ascorbate + Hydrogen peroxide + H+  (cytosol)
   Genes: WP_002518713.1 or WP_002547745.1

5. D-Galactono-1,4-lactone hydroxyacylhydrolase (GLHAH)
   gamma-D-Galactonolactone + H2O <=> D-Galactonate + H+  (cytosol)
   Genes: WP_002534223.1

6. ATP:D-galacturonate 1-phosphotransferase (GLRNTPT)
   ATP + D-Galacturonate <=> ADP + D-Galacturonate 1-phosphate  (cytosol)
   Genes: WP_002515978.1

7. glucuronate isomerase (D-glucuronate) (GUI1), EC 5.3.1.12
   D-glucuronate <=> D-Fructuronate  (cytosol)
   Genes: HMPREF9593_RS02740 or WP_002518533.1

8. Mannonate oxidoreductase (MANAO), EC 1.1.1.57
   D-Mannonate + NAD+ <=> D-Fructuronate + H+ + NADH  (cytosol)
   Genes: HMPREF9593_RS02745

9. glucuronate isomerase (D-galacturonate) (GUI2), EC 5.3.1.12
   D-Galacturonate <=> D-Tagaturonate  (cytosol)
   Genes: WP_002518533.1 or HMPREF9593_RS02740

10. D-mannonate hydrolyase (MNNH), EC 4.2.1.8
   D-Mannonate => 2-Dehydro-3-deoxy-D-gluconate + H2O  (cytosol)
   Genes: WP_002515832.1 or HMPREF9593_RS02750

11. 2-dehydro-3-deoxygluconokinase (DDGLK), EC 2.7.1.178, 2.7.1.45
   2-Dehydro-3-deoxy-D-gluconate + ATP => 2-Dehydro-3-deoxy-D-gluconate 6-phosphate + ADP + H+  (cytosol)
   Genes: HMPREF9593_RS00860

12. L-ribulose-5-phosphate 3-epimerase (RB5PE), EC 5.1.3.22, 5.-.-.-
   L-Ribulose 5-phosphate <=> L-Xylulose 5-phosphate  (cytosol)
   Genes: 765095.3.1316_38.peg

13. L-ribulose-phosphate 4-epimerase (RBP4E), EC 5.1.3.4
   L-Ribulose 5-phosphate <=> D-xylulose 5-phosphate(2-)  (cytosol)
   Genes: HMPREF9593_RS02760 or WP_002515754.1 or WP_002515488.1 or HMPREF9593_RS06670

14. UDP galactose:undecaprenyl-phosphate galactose phosphotransferase (UCPGPT)
   Undecaprenyl phosphate + UDP-D-galactose(2-) <=> alpha-D-Galactosyl-diphosphoundecaprenol + UMP  (cytosol)
   Genes: HMPREF9593_RS00965

15. UDP-glucose 4,6-hydro-lyase (UDP-4-dehydro-6-deoxy-D-glucose-forming) (UDPG46HL)
   UDPglucose <=> H2O + UDP-4-dehydro-6-deoxy-D-glucose  (cytosol)
   Genes: HMPREF9593_RS02750 or WP_002515832.1

16. UDPglucoseNAD+ oxidoreductase (UDPGDr), EC 1.1.1.22
   H2O + 2 NAD+ + UDPglucose <=> 3 H+ + 2 NADH + UDP-D-glucuronate  (cytosol)
   Genes: WP_002515177.1 or HMPREF9593_RS07980

17. UDPglucuronate 4-epimerase (UDPGE)
   UDP-D-glucuronate <=> UDPgalacturonate  (cytosol)
   Genes: WP_002513611.1

18. xylose isomerase (XYLI1), EC 5.3.1.5
   aldehydo-D-xylose <=> D-xylulose  (cytosol)
   Genes: WP_002516362.1 or HMPREF9593_RS03990

Genes: WP_002515783.1, HMPREF9593_RS04240, HMPREF9593_RS02590, HMPREF9593_RS00520, HMPREF9593_RS00860, WP_002515701.1, WP_002518713.1, WP_002547745.1, WP_002534223.1, WP_002515978.1, HMPREF9593_RS02740, WP_002518533.1, HMPREF9593_RS02745, WP_002515832.1, HMPREF9593_RS02750, 765095.3.1316_38.peg, HMPREF9593_RS02760, WP_002515754.1, WP_002515488.1, HMPREF9593_RS06670, HMPREF9593_RS00965, WP_002515177.1, HMPREF9593_RS07980, WP_002513611.1, WP_002516362.1, HMPREF9593_RS03990